2'-deoxy-alpha-D-ribose 1-phosphate degradation in Serinicoccus marinus
Subsystem of Serinicoccus-marinus (paromita98/RECONSTRUCTION-OF-GENOME-SCALE-METABOLIC-MODEL), a genome-scale metabolic model of Serinicoccus marinus. It holds 6 reactions and 2 genes.

reaction | equation | compartment | EC | gene rule | PMID
rxn00778_c0: D-Ribose 1,5-phosphomutase | Ribose 1-phosphate ⇌ ribose-5-phosphate | cytosol | 5.4.2.2, 2.7.5.1 | NZ_CP043808_1_2279645_2281066 or NZ_CP043808_1_888447_889832 | -
rxn00869_c0: butanal:NAD+ oxidoreductase (CoA-acylating) | NAD + CoA + Butanal ⇌ H+ + NADH + Butyryl-CoA | cytosol | 1.2.1.10 | - | -
rxn01986_c0: 2-Deoxy-D-ribose 1-phosphate 1,5-phosphomutase | deoxyribose-1-phosphate ⇌ deoxyribose-5-phosphate | cytosol | 5.4.2.7, 2.7.5.6 | - | -
rxn00784_c0: 2-deoxy-D-ribose-5-phosphate acetaldehyde-lyase (D-glyceraldehyde-3-phosphate-forming) | deoxyribose-5-phosphate ⇌ Acetaldehyde + Glyceraldehyde3-phosphate | cytosol | 4.1.2.4 | - | -
rxn00171_c0: acetaldehyde:NAD+ oxidoreductase (CoA-acetylating) | NAD + CoA + Acetaldehyde ⇌ H+ + NADH + Acetyl-CoA | cytosol | 1.2.1.10 | - | -
rxn15115_c0: D-Ribose 1,5-phosphomutase | Ribose 1-phosphate ⇌ alpha-D-Ribose 5-phosphate | cytosol | 5.4.2.2, 2.7.5.1 | NZ_CP043808_1_2279645_2281066 or NZ_CP043808_1_888447_889832 | -